Path2Models BMID000000141378: Citrate cycle (TCA cycle)
Organism: Finegoldia magna (strain ATCC 29328)
16 reactions and 14 genes.
The model assigns no subsystems; reactions are grouped by the KEGG pathway of their KEGG reaction, so a group may be only a fragment of its pathway. Arrows are two-way because the pipeline did not curate directions.

1. (S)-malate hydro-lyase (fumarate-forming), EC 4.2.1.2
   H2O + fumarate(2-) ⇌ (S)-malate  (intracellular)
   Genes: FMG_0012 or MetaCyc_GJ6M_12_MONOMER

2. (S)-malate:NAD+ oxidoreductase, EC 1.1.1.299, 1.1.1.37, 1.1.1.38
   H(+) + NADH(2-) + oxaloacetate ⇌ NAD(+) + (S)-malate  (intracellular)

3. enzyme N6-(dihydrolipoyl)lysine:NAD+ oxidoreductase, EC 1.8.1.4
   H(+) + NADH(2-) + Enzyme N6-(lipoyl)lysine ⇌ dihydrolipoylprotein + NAD(+)  (intracellular)
   Genes: FMG_0466 or FMG_0216 or FMG_0217 or FMG_0218

4. succinyl-CoA:enzyme N6-(dihydrolipoyl)lysine S-succinyltransferase, EC 2.3.1.61
   dihydrolipoylprotein + succinyl-CoA(5-) ⇌ CoA + [Dihydrolipoyllysine-residue succinyltransferase] S-succinyldihydrolipoyllysine  (intracellular)
   Genes: FMG_0466

5. R03316, EC 1.2.4.2
   [Dihydrolipoyllysine-residue succinyltransferase] S-succinyldihydrolipoyllysine + Thiamine diphosphate ⇌ 3-Carboxy-1-hydroxypropyl-ThPP + Enzyme N6-(lipoyl)lysine  (intracellular)
   Genes: FMG_0466

6. R00621, EC 1.2.4.2
   2 H(+) + 2-oxoglutarate + Thiamine diphosphate ⇌ CO(2) + 3-Carboxy-1-hydroxypropyl-ThPP  (intracellular)
   Genes: FMG_0466

7. pyruvate:ferredoxin 2-oxidoreductase (CoA-acetylating), EC 1.2.7.-, 1.2.7.1
   H(+) + CO(2) + reduced ferredoxin + acetyl-CoA(4-) ⇌ CoA + oxidized ferredoxin + pyruvate  (intracellular)
   Genes: FMG_0216 or FMG_0217 or FMG_0218 or FMG_0466 or FMG_1495 or FMG_0385 or MetaCyc_GJ6M_233_MONOMER or MetaCyc_GJ6M_234_MONOMER or MetaCyc_GJ6M_235_MONOMER or MetaCyc_GJ6M_403_MONOMER

8. 2-oxoglutarate:ferredoxin oxidoreductase (decarboxylating), EC 1.2.7.3
   2 H(+) + CO(2) + 2 reduced ferredoxin + succinyl-CoA(5-) ⇌ CoA + 2 oxidized ferredoxin + 2-oxoglutarate  (intracellular)
   Genes: FMG_0466

9. oxalosuccinate carboxy-lyase (2-oxoglutarate-forming), EC 1.1.1.41, 1.1.1.42, 4.1.1.-
   H(+) + oxalatosuccinate(3-) ⇌ CO(2) + 2-oxoglutarate  (intracellular)

10. pyruvate:thiamin diphosphate acetaldehydetransferase (decarboxylating), EC 1.2.4.1, 2.2.1.6, 4.1.1.1
   H(+) + H(+) + pyruvate + Thiamine diphosphate ⇌ CO(2) + 2-Hydroxyethyl-ThPP  (intracellular)
   Genes: FMG_0466 or FMG_0216 or FMG_0217 or FMG_0218

11. R03270, EC 1.2.4.1
   H(+) + [Dihydrolipoyllysine-residue acetyltransferase] S-acetyldihydrolipoyllysine + Thiamine diphosphate ⇌ 2-Hydroxyethyl-ThPP + Enzyme N6-(lipoyl)lysine  (intracellular)
   Genes: FMG_0466 or FMG_0216 or FMG_0217 or FMG_0218

12. ATP:oxaloacetate carboxy-lyase (transphosphorylating;phosphoenolpyruvate-forming), EC 4.1.1.49
   CO(2) + ADP + phosphoenolpyruvate ⇌ ATP + oxaloacetate  (intracellular)

13. Pyruvate:carbon-dioxide ligase (ADP-forming), EC 6.4.1.1
   pyruvate + ATP + bicarbonate ⇌ H(+) + oxaloacetate + ADP + phosphate  (intracellular)
   Genes: FMG_1572 or MetaCyc_GJ6M_1632_MONOMER

14. acetyl-CoA:oxaloacetate C-acetyltransferase (thioester-hydrolysing), EC 2.3.3.1, 2.3.3.3, 4.1.3.7
   H2O + acetyl-CoA(4-) + oxaloacetate ⇌ H(+) + CoA + citrate  (intracellular)

15. citrate hydro-lyase (cis-aconitate-forming), EC 4.2.1.3, 4.2.1.4
   H2O + cis-aconitate(3-) ⇌ citrate  (intracellular)

16. acetyl-CoA:enzyme N6-(dihydrolipoyl)lysine S-acetyltransferase, EC 2.3.1.12
   dihydrolipoylprotein + acetyl-CoA(4-) ⇌ CoA + [Dihydrolipoyllysine-residue acetyltransferase] S-acetyldihydrolipoyllysine  (intracellular)
   Genes: FMG_0466 or FMG_0216 or FMG_0217 or FMG_0218